Glyoxylate and dicarboxylate metabolism in Methylotenera mobilis JLW8
Subsystem of KBase model GCF_000023705.1, a genome-scale metabolic model of Methylotenera mobilis JLW8. It holds 6 reactions and 10 genes.
The model file names no subsystems; reactions are grouped by the subsystem or pathway that their identifiers have in BiGG, VMH, KEGG or MetaCyc, so a group may be only a fragment of its pathway.

- 2 H2O2 -> 2 H2O + O2 in the cytosol. hydrogen-peroxide:hydrogen-peroxide oxidoreductase (EC 1.11.1.21, 1.11.1.6), encoded by MMOL_RS00735 and MMOL_RS00470.
- 4-Hydroxy-2-oxoglutarate <-> Pyruvate + Glyoxalate in the cytosol. 4-hydroxy-2-oxoglutarate glyoxylate-lyase (pyruvate-forming) (EC 4.1.3.16, 4.1.3.42), encoded by MMOL_RS08745.
- H2O + NAD + Glyoxalate <-> NADH + 2 H+ + Oxalate in the cytosol. aldehyde dehydrogenase (glyoxylate, NAD), encoded by MMOL_RS04035.
- H2O + 10-Formyltetrahydrofolate -> Formate + H+ + Tetrahydrofolate in the cytosol. 10-Formyltetrahydrofolate amidohydrolase (EC 3.5.1.10), encoded by MMOL_RS11515.
- NAD + Formate -> NADH + CO2 in the cytosol. Formate:NAD+ oxidoreductase (EC 1.17.1.9, 1.2.1.2), encoded by MMOL_RS02385 or MMOL_RS09870 or MMOL_RS10300.
- H2O + 2-Phosphoglycolate -> Phosphate + Glycolate in the cytosol. 2-Phosphoglycolate phosphohydrolase (EC 3.1.3.18), encoded by MMOL_RS11320 and MMOL_RS10895.

Genes: MMOL_RS04035, MMOL_RS00735, MMOL_RS00470, MMOL_RS08745, MMOL_RS11515, MMOL_RS02385, MMOL_RS09870, MMOL_RS10300, MMOL_RS11320, MMOL_RS10895